output (mishakula-group/BioEMMA_article): TYR-DEG-4HPAC
Organism: an organism or community that the file does not name
19 reactions and 8 genes.

1. Tryptamine:oxygen oxidoreductase(deaminating)(flavin-containing) (rxn01564_c0), EC 1.4.3.21, 1.4.3.4
   H2O + O2 + Tryptamine → H2O2 + NH3 + Indoleacetaldehyde  (cytosol)
   Genes: BJKHBEAE_03268 or BJKHBEAE_04002

2. Tyramine:oxygen oxidoreductase(deaminating)(flavin-containing) (rxn01715_c0), EC 1.4.3.21, 1.4.3.4
   H2O + O2 + Tyramine → H2O2 + NH3 + 4-Hydroxyphenylacetaldehyde  (cytosol)
   Genes: BJKHBEAE_03268 or BJKHBEAE_04002

3. 4-Hydroxyphenylacetaldehyde:NAD+ oxidoreductase (rxn01943_c0), EC 1.2.1.5
   H2O + NAD + 4-Hydroxyphenylacetaldehyde ⇌ 2 H+ + NADH + 4-Hydroxyphenylacetate  (cytosol)
   Genes: BJKHBEAE_00715 or BJKHBEAE_02900 or BJKHBEAE_03328 or BJKHBEAE_03393 or BJKHBEAE_04001 or BJKHBEAE_04169

4. Aminoacetone:oxygen oxidoreductase(deaminating)(flavin-containing) (rxn01833_c0), EC 1.4.3.21, 1.4.3.4
   H2O + O2 + Aminoacetone → H2O2 + NH3 + 2-Oxopropanal  (cytosol)
   Genes: BJKHBEAE_03268 or BJKHBEAE_04002

5. 4-[(1R)-2-Amino-1-hydroxyethyl]-1,2-benzenediol:oxygen oxidoreductase(deaminating)(flavin-containing) (rxn01836_c0), EC 1.4.3.21, 1.4.3.4
   H2O + O2 + Arterenol → H2O2 + NH3 + 3,4-Dihydroxymandelaldehyde  (cytosol)
   Genes: BJKHBEAE_03268 or BJKHBEAE_04002

6. Phenethylamine:oxygen oxidoreductase (deaminating) (rxn01903_c0), EC 1.4.3.21, 1.4.3.4
   H2O + O2 + Phenethylamine → H2O2 + NH3 + alpha-Tolualdehyde  (cytosol)
   Genes: BJKHBEAE_03268 or BJKHBEAE_04002

7. 5-Hydroxytryptamine:oxygen oxidoreductase(deaminating)(flavin-containing) (rxn02081_c0), EC 1.4.3.21, 1.4.3.4
   H2O + O2 + Serotonin → H2O2 + NH3 + 5-Hydroxyindoleacetaldehyde  (cytosol)
   Genes: BJKHBEAE_03268 or BJKHBEAE_04002

8. 4-[(1R)-1-Hydroxy-2-(methylamino)ethyl]-1,2-benzenediol:oxygen oxidoreductase(deaminating)(flavin-containing) (rxn02087_c0), EC 1.4.3.21, 1.4.3.4
   H2O + O2 + L-Adrenaline → H2O2 + 3,4-Dihydroxymandelaldehyde + Methanamine  (cytosol)
   Genes: BJKHBEAE_03268 or BJKHBEAE_04002

9. N-Acetylputrescine:oxygen oxidoreductase(deaminating)(flavin-containing) (rxn02826_c0), EC 1.4.3.21, 1.4.3.4
   H2O + O2 + N-Acetylputrescine → H2O2 + NH3 + N4-Acetylaminobutanal  (cytosol)
   Genes: BJKHBEAE_03268 or BJKHBEAE_04002

10. 4-(2-Aminoethyl)-1,2-benzenediol:oxygen oxidoreductase(deaminating)(flavin-containing) (rxn02993_c0), EC 1.4.3.21, 1.4.3.4
   H2O + O2 + Dopamine → H2O2 + NH3 + Protocatechuatealdehyde  (cytosol)
   Genes: BJKHBEAE_03268 or BJKHBEAE_04002

11. N-Methylhistamine:oxygen oxidoreductase (deaminating) (copper-containing) (rxn03195_c0), EC 1.4.3.21, 1.4.3.4
   H2O + O2 + 3-Methylhistamine → H2O2 + NH3 + Methylimidazoleacetaldehyde  (cytosol)
   Genes: BJKHBEAE_03268 or BJKHBEAE_04002

12. 3-Methoxytyramine:oxygen oxidoreductase (deaminating) (copper-containing) (rxn03342_c0), EC 1.4.3.21, 1.4.3.4
   H2O + O2 + 3-Methoxytyramine → H2O2 + NH3 + 3-Methoxy-4-hydroxyphenylacetaldehyde  (cytosol)
   Genes: BJKHBEAE_03268 or BJKHBEAE_04002

13. L-Normetanephrine:oxygen oxidoreductase (deaminating) (copper-containing) (rxn03345_c0), EC 1.4.3.21, 1.4.3.4
   H2O + O2 + L-Normetanephrine → H2O2 + NH3 + 3-Methoxy-4-hydroxyphenylglycolaldehyde  (cytosol)
   Genes: BJKHBEAE_03268 or BJKHBEAE_04002

14. L-Metanephrine:oxygen oxidoreductase (deaminating) (flavin-containing) (rxn03346_c0), EC 1.4.3.21, 1.4.3.4
   H2O + O2 + L-Metanephrine → H2O2 + Methanamine + 3-Methoxy-4-hydroxyphenylglycolaldehyde  (cytosol)
   Genes: BJKHBEAE_03268 or BJKHBEAE_04002

15. 3-Hydroxykynurenamine:oxygen oxidoreductase(deaminating)(flavin-containing) (rxn03358_c0), EC 1.4.3.21, 1.4.3.4
   O2 + 3-Hydroxykynurenamine → H2O2 + NH3 + Quinoline-4,8-diol  (cytosol)
   Genes: BJKHBEAE_03268 or BJKHBEAE_04002

16. 5-Hydroxykynurenamine:oxygen oxidoreductase(deaminating)(flavin-containing) (rxn03359_c0), EC 1.4.3.21, 1.4.3.4
   O2 + 5-Hydroxykynurenamine → H2O2 + NH3 + Quinoline-4,6-diol  (cytosol)
   Genes: BJKHBEAE_03268 or BJKHBEAE_04002

17. didemethylcitalopram:oxygen oxidoreductase(deaminating)(flavin-containing) (rxn11875_c0), EC 1.4.3.21, 1.4.3.4
   H2O + O2 + Didemethylcitalopram → H2O2 + NH3 + Citalopram aldehyde  (cytosol)
   Genes: BJKHBEAE_03268 or BJKHBEAE_04002

18. Citalopram:oxygen oxidoreductase(deaminating)(flavin-containing) (rxn12038_c0), EC 1.4.3.21, 1.4.3.4
   H2O + O2 + Citalopram → H2O2 + Citalopram aldehyde + (CH3)2NH  (cytosol)
   Genes: BJKHBEAE_03268 or BJKHBEAE_04002

19. Demethylcitalopram:oxygen oxidoreductase(deaminating)(flavin-containing) (rxn12039_c0), EC 1.4.3.21, 1.4.3.4
   H2O + O2 + Demethylcitalopram → H2O2 + Methanamine + Citalopram aldehyde  (cytosol)
   Genes: BJKHBEAE_03268 or BJKHBEAE_04002

Genes: BJKHBEAE_03268, BJKHBEAE_04002, BJKHBEAE_00715, BJKHBEAE_02900, BJKHBEAE_03328, BJKHBEAE_03393, BJKHBEAE_04001, BJKHBEAE_04169